One carbon pool by folate in Acinetobacter baumannii MDR-ZJ06
Subsystem of Path2Models BMID000000140641, a genome-scale metabolic model of Acinetobacter baumannii MDR-ZJ06. It holds 25 reactions and 15 genes.
The model assigns no subsystems; reactions are grouped by the KEGG pathway of their KEGG reaction, so a group may be only a fragment of its pathway. Arrows are two-way because the pipeline did not curate directions.

- (6R)-5,10-methylenetetrahydrofolate + dUMP <=> dTMP + dihydrofolate(2-) in the intracellular. 5,10-Methylenetetrahydrofolate:dUMP C-methyltransferase (EC 2.1.1.45), encoded by ABZJ_00499. KEGG R02101.
- H(+) + NADH(2-) + dihydrofolate(2-) <=> (6S)-5,6,7,8-tetrahydrofolate + NAD(+) in the intracellular. 5,6,7,8-tetrahydrofolate:NAD+ oxidoreductase (EC 1.5.1.3), encoded by ABZJ_00498. KEGG R00936.
- H(+) + NADH(2-) + folate <=> dihydrofolate(2-) + NAD(+) in the intracellular. dihydrofolate:NAD+ oxidoreductase (EC 1.5.1.3), encoded by ABZJ_00498. KEGG R02235.
- H(+) + dihydrofolate(2-) + NADPH <=> NADP(+) + (6S)-5,6,7,8-tetrahydrofolate in the intracellular. 5,6,7,8-tetrahydrofolate:NADP+ oxidoreductase (EC 1.5.1.3), encoded by ABZJ_00498. KEGG R00939.
- H(+) + NADPH + folate <=> dihydrofolate(2-) + NADP(+) in the intracellular. dihydrofolate:NADP+ oxidoreductase (EC 1.5.1.3), encoded by ABZJ_00498. KEGG R02236.
- H(+) + (6R)-5,10-methylenetetrahydrofolate + NADPH <=> 5-methyltetrahydrofolate(2-) + NADP(+) in the intracellular. 5-methyltetrahydrofolate:NADP+ oxidoreductase (EC 1.5.1.20, 1.7.99.5), encoded by ABZJ_02047 or ABZJ_02730. KEGG R01224.
- L-methionine zwitterion + (6S)-5,6,7,8-tetrahydrofolate <=> homocysteine zwitterion + 5-methyltetrahydrofolate(2-) in the intracellular. 5-Methyltetrahydrofolate:L-homocysteine S-methyltransferase (EC 2.1.1.13, 2.1.1.14), encoded by ABZJ_01074 or ABZJ_00712. KEGG R00946.
- H(+) + NADH(2-) + (6R)-5,10-methylenetetrahydrofolate <=> 5-methyltetrahydrofolate(2-) + NAD(+) in the intracellular. 5-methyltetrahydrofolate:NAD+ oxidoreductase (EC 1.5.1.20), encoded by ABZJ_02047 or ABZJ_02730. KEGG R07168.
- 2 H(+) + 2 reduced ferredoxin + (6R)-5,10-methylenetetrahydrofolate <=> 2 oxidized ferredoxin + 5-methyltetrahydrofolate(2-) in the intracellular. 5-methyltetrahydrofolate:ferredoxin oxidoreductase (EC 1.5.7.1), encoded by ABZJ_02047 or ABZJ_02730. KEGG R01217.
- 2 H(+) + 2 NADH(2-) + folate <=> (6S)-5,6,7,8-tetrahydrofolate + 2 NAD(+) in the intracellular. 5,6,7,8-tetrahydrofolate:NAD+ oxidoreductase (EC 1.5.1.3), encoded by ABZJ_00498. KEGG R00937.
- (6R)-5,10-methylenetetrahydrofolate + NAD(+) <=> NADH(2-) + (6R)-5,10-methenyltetrahydrofolate in the intracellular. 5,10-methylenetetrahydrofolate:NAD+ oxidoreductase (EC 1.5.1.15, 1.5.1.5), encoded by ABZJ_03105. KEGG R01218.
- H2O + N(1)-(5-phospho-D-ribosyl)glycinamide(1-) + (6R)-5,10-methenyltetrahydrofolate <=> 2 H(+) + N(2)-formyl-N(1)-(5-phospho-D-ribosyl)glycinamide(2-) + (6S)-5,6,7,8-tetrahydrofolate in the intracellular. R04326 (EC 2.1.2.2), encoded by ABZJ_01674 or ABZJ_03033. KEGG R04326.
- H(+) + N(2)-formyl-N(1)-(5-phospho-D-ribosyl)glycinamide(2-) + (6S)-5,6,7,8-tetrahydrofolate <=> 10-formyltetrahydrofolate(2-) + N(1)-(5-phospho-D-ribosyl)glycinamide(1-) in the intracellular. 10-Formyltetrahydrofolate:5'-phosphoribosylglycinamide formyltransferase (EC 2.1.2.2), encoded by ABZJ_01674 or ABZJ_03033 or ABZJ_02541. KEGG R04325.
- 10-formyltetrahydrofolate(2-) + 5-amino-1-(5-phospho-D-ribosyl)imidazole-4-carboxamide(2-) <=> 5-formamido-1-(5-phospho-D-ribosyl)imidazole-4-carboxamide(2-) + (6S)-5,6,7,8-tetrahydrofolate in the intracellular. 10-Formyltetrahydrofolate:5'-phosphoribosyl-5-amino-4-imidazolecarboxamide formyltransferase (EC 2.1.2.3), encoded by ABZJ_02541 or ABZJ_01674 or ABZJ_03033. KEGG R04560.
- (6R)-5,10-methylenetetrahydrofolate + H2O + glycine <=> L-serine + (6S)-5,6,7,8-tetrahydrofolate in the intracellular. 5,10-Methylenetetrahydrofolate:glycine hydroxymethyltransferase (EC 2.1.2.1), encoded by ABZJ_02699. KEGG R00945.
- H2O + 10-formyltetrahydrofolate(2-) <=> H(+) + formate + (6S)-5,6,7,8-tetrahydrofolate in the intracellular. 10-Formyltetrahydrofolate amidohydrolase (EC 3.5.1.10), encoded by ABZJ_00492. KEGG R00944.
- ATP + formate + (6S)-5,6,7,8-tetrahydrofolate <=> 10-formyltetrahydrofolate(2-) + ADP + phosphate in the intracellular. Formate:tetrahydrofolate ligase (ADP-forming) (EC 3.5.4.9, 6.3.4.3), encoded by ABZJ_01674 or ABZJ_02541 or ABZJ_03033. KEGG R00943.
- H2O + (6R)-5,10-methenyltetrahydrofolate <=> H(+) + 10-formyltetrahydrofolate(2-) in the intracellular. 5,10-Methenyltetrahydrofolate 5-hydrolase (decyclizing) (EC 3.5.4.9, 6.3.4.3), encoded by ABZJ_03105. KEGG R01655.
- (6S)-5,6,7,8-tetrahydrofolate + N-formylmethionyl-tRNA(fMet) <=> 10-formyltetrahydrofolate(2-) + Met-tRNA(Met) in the intracellular. 10-Formyltetrahydrofolate:L-methionyl-tRNA N-formyltransferase (EC 2.1.2.9), encoded by ABZJ_03846. KEGG R03940.
- 2 H(+) + 2 NADPH + folate <=> 2 NADP(+) + (6S)-5,6,7,8-tetrahydrofolate in the intracellular. 5,6,7,8-tetrahydrofolate:NADP+ oxidoreductase (EC 1.5.1.3), encoded by ABZJ_00498. KEGG R00940.
- (6R)-5,10-methylenetetrahydrofolate + NADP(+) <=> (6R)-5,10-methenyltetrahydrofolate + NADPH in the intracellular. 5,10-methylenetetrahydrofolate:NADP+ oxidoreductase (EC 1.5.1.5), encoded by ABZJ_03105. KEGG R01220.
- H(+) + ATP + 5-Formyltetrahydrofolate <=> H(+) + (6R)-5,10-methenyltetrahydrofolate + ADP + phosphate in the intracellular. 5-Formyltetrahydrofolate cyclo-ligase (ADP-forming) (EC 6.3.3.2), encoded by ABZJ_01139. KEGG R02301.
- L-glutamate + 5-formimidoyltetrahydrofolate(2-) <=> N-formimidoyl-L-glutamate(1-) + (6S)-5,6,7,8-tetrahydrofolate in the intracellular. 5-Formiminotetrahydrofolate:L-glutamate N-formiminotransferase (EC 2.1.2.5, 4.3.1.4), encoded by ABZJ_03788. KEGG R02287.
- D-alanine zwitterion + (6R)-5,10-methylenetetrahydrofolate + H2O <=> 2-methylserine zwitterion + (6S)-5,6,7,8-tetrahydrofolate in the intracellular. 5,10-Methylenetetrahydrofolate:D-alanine 2-hydroxymethyltransferase (EC 2.1.2.7), encoded by ABZJ_02699. KEGG R01225.
- NH4(+) + dihydrolipoylprotein + (6R)-5,10-methylenetetrahydrofolate <=> (6S)-5,6,7,8-tetrahydrofolate + S(8)-aminomethyldihydrolipoylprotein in the intracellular. S-aminomethyldihydrolipoylprotein:(6S)-tetrahydrofolate aminomethyltransferase (ammonia-forming) (EC 2.1.2.10), encoded by ABZJ_02699. KEGG R04125.